Purine catabolism in Enterococcus faecium UAA715
Subsystem of AGORA2 Enterococcus faecium UAA715, a genome-scale metabolic model of Enterococcus faecium UAA715, version 2.01. It holds 7 reactions and 6 genes.

1. 5aizc decarboxylase, EC 4.1.1.21
   5-amino-1-(5-phospho-D-ribosyl)imidazole-4-carboxylate + H+ → 5-amino-1-(5-phospho-D-ribosyl)imidazole + CO2  (cytosol)
   Genes: (SIY_RS07890 and SIY_RS07895) or SIY_RS07890 or SIY_RS07895

2. Purine-Nucleoside Phosphorylase (Deoxyadenosine), EC 2.4.2.1
   2-deoxyadenosine + phosphate ⇌ 2-Deoxy-D-ribose 1-phosphate + Adenine  (cytosol)
   Genes: SIY_RS03880 or SIY_RS03875

3. Purine-Nucleoside Phosphorylase (Deoxyguanosine), EC 2.4.2.1, 2.4.2.4
   Deoxyguanosine + phosphate ⇌ 2-Deoxy-D-ribose 1-phosphate + Guanine  (cytosol)
   Genes: SIY_RS03880 or SIY_RS03875

4. Purine-Nucleoside Phosphorylase (Deoxyinosine), EC 2.4.2.1, 2.4.2.4
   Deoxyinosine + phosphate ⇌ 2-Deoxy-D-ribose 1-phosphate + Hypoxanthine  (cytosol)
   Genes: SIY_RS03880 or SIY_RS03875

5. Purine-Nucleoside Phosphorylase (Inosine), EC 2.4.2.1, 2.4.2.15
   Inosine + phosphate ⇌ Hypoxanthine + alpha-D-Ribose 1-phosphate  (cytosol)
   Genes: SIY_RS03875 or SIY_RS03880

6. Purine-Nucleoside Phosphorylase (Guanosine), EC 2.4.2.1, 2.4.2.15
   Guanosine + phosphate ⇌ Guanine + alpha-D-Ribose 1-phosphate  (cytosol)
   Genes: SIY_RS03880 or SIY_RS03875

7. xanthine phosphoribosyltransferase, EC 2.4.2.22, 2.4.2.8
   5-Phospho-alpha-D-ribose 1-diphosphate + Xanthine → Diphosphate + Xanthosine 5-phosphate  (cytosol)
   Genes: SIY_RS16185 or SIY_RS07905